One subsystem of Lactobacillus plantarum strain TISTR875 (Tjmoutinho/Lactobacillus), a genome-scale metabolic model of Lactiplantibacillus plantarum: 7 reactions and 4 genes.
The model file names no subsystems; reactions are grouped by the subsystem or pathway that their identifiers have in BiGG, VMH, KEGG or MetaCyc, so a group may be only a fragment of its pathway.

reaction | equation | compartment | EC | gene rule | PMID
N6-Acetyl-LL-2,6-diaminoheptanedioate amidohydrolase | H2O + N-acetyl-LL-2,6-diaminopimelate ⇌ Acetate + LL-2,6-Diaminopimelate | cytosol | 3.5.1.47 | 1590_._348_._peg_._2006 | -
LL-2,6-Diaminoheptanedioate 2-epimerase | LL-2,6-Diaminopimelate ⇌ meso-2,6-Diaminopimelate | cytosol | 5.1.1.7 | 1590_._348_._peg_._2795 | -
meso-2,6-diaminoheptanedioate carboxy-lyase (L-lysine-forming) | H+ + meso-2,6-Diaminopimelate ⇌ CO2 + L-Lysine | cytosol | 4.1.1.20 | 1590_._348_._peg_._818 | -
UDP-N-acetylmuramoyl-L-alanyl-D-glutamate:(L)-meso-2,6-diaminoheptanedioate gamma-ligase (ADP-forming) | ATP + meso-2,6-Diaminopimelate + UDP-N-acetylmuramoyl-L-alanyl-D-glutamate → ADP + Phosphate + H+ + UDP-N-acetylmuramoyl-L-alanyl-D-gamma-glutamyl-meso-2-6-diaminopimelate | cytosol | 6.3.2.13 | - | -
UDP-N-acetylmuramoyl-L-alanyl-D-glutamyl-meso-2,6-diaminoheptanedioate:D-alanyl-D-alanine ligase(ADP-forming) | ATP + Ala-Ala + UDP-N-acetylmuramoyl-L-alanyl-D-gamma-glutamyl-meso-2-6-diaminopimelate → ADP + Phosphate + H+ + UDP-N-acetylmuramoyl-L-alanyl-D-glutamyl-6-carboxy-L-lysyl-D-alanyl- D-alanine | cytosol | 6.3.2.10, 6.3.2.15 | - | -
rxn03012 | L-2-Amino-6-oxopimelate → H2O + H+ + tetrahydrodipicolinate | cytosol | 3.5.99.- | - | -
Acetyl-CoA:L-2,3,4,5-tetrahydrodipicolinate N2-acetyltransferase | H2O + Acetyl-CoA + tetrahydrodipicolinate ⇌ CoA + L-2-Acetamido-6-oxopimelate | cytosol | 2.3.1.89 | 1590_._348_._peg_._2007 | -

Subsystem: Lysine biosynthesis